One subsystem of ModelinRefCondition (SystemsBioinformatics/cbmpy), a genome-scale metabolic model of Synechocystis sp. PCC 6803: 6 reactions and 6 genes.

1. geranyltranstransferase, EC 2.5.1.10
   Isopentenyl diphosphate + Geranyl diphosphate => Diphosphate + Farnesyl diphosphate  (cytosol)
   Genes: slr1255

2. farnesyltranstransferase, EC 2.5.1.29
   Farnesyl diphosphate + Isopentenyl diphosphate => Diphosphate + Geranylgeranyl diphosphate  (cytosol)
   Genes: slr0739

3. isopentenyl-diphosphate D-isomerase, EC 5.3.3.2
   Isopentenyl diphosphate <=> Dimethylallyl diphosphate  (cytosol)
   Genes: sll1556

4. 1-deoxy-D-xylulose 5-phosphate synthase, EC 2.2.1.7
   H+ + Pyruvate + Glyceraldehyde 3-phosphate => CO2 + 1-deoxy-D-xylulose 5-phosphate  (cytosol)
   Genes: sll1945

5. 1-deoxy-D-xylulose reductoisomerase, EC 1.1.1.267
   H+ + NADPH + 1-deoxy-D-xylulose 5-phosphate => NADP+ + 2-C-methyl-D-erythritol 4-phosphate  (cytosol)
   Genes: sll0019

6. 2-C-methyl-D-erythritol 4-phosphate cytidylyltransferase, EC 2.7.7.60
   H+ + CTP + 2-C-methyl-D-erythritol 4-phosphate => Diphosphate + 4-(cytidine 5'-diphospho)-2-C-methyl-D-erythritol  (cytosol)
   Genes: slr0951

Subsystem: Sterol biosynthesis